Transport [c, er] in Saccharomyces cerevisiae S288C
Subsystem of RBA model of TFA model of The Consensus Genome-Scale Metabolic Model of Yeast (SchubertP/DeleteriousGenes), a genome-scale metabolic model of Saccharomyces cerevisiae S288C. It holds 62 reactions and 8 genes.

reaction | equation | compartment | EC | gene rule | PMID
CO2ter: CO2 transport | CO2 [cytoplasm] → CO2 [endoplasmic reticulum] + flux forward coupling for R_CO2ter [cytoplasm] | several | - | - | -
COAtr: coenzyme A transport | CoA [cytoplasm] → CoA [endoplasmic reticulum] + flux forward coupling for R_COAtr [cytoplasm] | several | - | - | -
DOLP_ter: dolichol phosphate transport | dolichyl phosphate [cytoplasm] ⇌ dolichyl phosphate [endoplasmic reticulum] | several | - | - | -
HMR_9626: Putative sulfate transporter YPR003C | sulphate [cytoplasm] + rev efficiency HMR_9626_enzyme [cytoplasm] ⇌ sulphate [endoplasmic reticulum] + fwd efficiency HMR_9626_enzyme [cytoplasm] | several | - | YPR003C | -
Htr: H+ diffusion | H+ [cytoplasm] → H+ [endoplasmic reticulum] + flux forward coupling for R_Htr [cytoplasm] | several | - | - | -
MANNANter: mannan transport | Mannan [cytoplasm] ⇌ Mannan [endoplasmic reticulum] | several | - | - | -
NADPHtru: NADPH transport | NADPH [cytoplasm] → NADPH [endoplasmic reticulum] + flux forward coupling for R_NADPHtru [cytoplasm] | several | - | - | -
O2ter: O2 transport | oxygen [cytoplasm] → oxygen [endoplasmic reticulum] + flux forward coupling for R_O2ter [cytoplasm] | several | - | - | -
r_4181: Manganese-transporting ATPase 1 (EC 3.6.3.-) | ATP [cytoplasm] + H2O [cytoplasm] + Mn(2+) [cytoplasm] + rev efficiency r_4181_enzyme [cytoplasm] ⇌ ADP [cytoplasm] + H+ [cytoplasm] + phosphate [cytoplasm] + Mn(2+) [endoplasmic reticulum] + fwd efficiency r_4181_enzyme [cytoplasm] | several | 3.6.3.- | SPF1 [YEL031W] | -
tx_adp_c2er: ADP transport | ADP [cytoplasm] → ADP [endoplasmic reticulum] + flux forward coupling for R_tx_adp_c2er [cytoplasm] | several | - | - | -
tx_atp_c2er: ATP transport | ATP [cytoplasm] → ATP [endoplasmic reticulum] + flux forward coupling for R_tx_atp_c2er [cytoplasm] | several | - | - | -
tx_sph1p_bb_mf_er2c: long-chain base phosphate transport | long-chain base phosphate backbone [endoplasmic reticulum] → long-chain base phosphate backbone [cytoplasm] | several | - | - | -
tx_sphgn_bb_mf_er2c: long-chain base transport | long-chain base backbone [endoplasmic reticulum] → long-chain base backbone [cytoplasm] | several | - | - | -
tx_zn2_c2er: Zinc transporter YKE4 | Zn(2+) [cytoplasm] + rev efficiency tx_zn2_c2er_enzyme [cytoplasm] ⇌ Zn(2+) [endoplasmic reticulum] + fwd efficiency tx_zn2_c2er_enzyme [cytoplasm] | several | - | YKE4 [YIL023C] | -
UDPter: UDP transport | UDP [cytoplasm] → UDP [endoplasmic reticulum] + flux forward coupling for R_UDPter [cytoplasm] | several | - | - | -
GLCter: glucose transport, er | D-glucose [endoplasmic reticulum] → D-glucose [cytoplasm] + flux forward coupling for R_GLCter [cytoplasm] | several | - | - | -
MANter: mannose transport, er | D-mannose [endoplasmic reticulum] → D-mannose [cytoplasm] + flux forward coupling for R_MANter [cytoplasm] | several | - | - | -
GDPter: GDP transport, er | GDP [endoplasmic reticulum] → GDP [cytoplasm] + flux forward coupling for R_GDPter [cytoplasm] | several | - | - | -
GDPMANNter: GDP-alpha-D-mannose transport, er | GDP-alpha-D-mannose [cytoplasm] + rev efficiency GDPMANNter_enzyme [cytoplasm] ⇌ GDP-alpha-D-mannose [endoplasmic reticulum] + fwd efficiency GDPMANNter_enzyme [cytoplasm] | several | - | VRG4 [YGL225W] | -
PROTter: transfer of protein into ER | protein [cytoplasm] → protein [endoplasmic reticulum] | several | - | - | -
CO2ter_REV: CO2 transport (rev) | CO2 [endoplasmic reticulum] → CO2 [cytoplasm] + flux reverse coupling for R_CO2ter [cytoplasm] | several | - | - | -
COAtr_REV: coenzyme A transport (rev) | CoA [endoplasmic reticulum] → CoA [cytoplasm] + flux reverse coupling for R_COAtr [cytoplasm] | several | - | - | -
Htr_REV: H+ diffusion (rev) | H+ [endoplasmic reticulum] → H+ [cytoplasm] + flux reverse coupling for R_Htr [cytoplasm] | several | - | - | -
NADPHtru_REV: NADPH transport (rev) | NADPH [endoplasmic reticulum] → NADPH [cytoplasm] + flux reverse coupling for R_NADPHtru [cytoplasm] | several | - | - | -
O2ter_REV: O2 transport (rev) | oxygen [endoplasmic reticulum] → oxygen [cytoplasm] + flux reverse coupling for R_O2ter [cytoplasm] | several | - | - | -
tx_adp_c2er_REV: ADP transport (rev) | ADP [endoplasmic reticulum] → ADP [cytoplasm] + flux reverse coupling for R_tx_adp_c2er [cytoplasm] | several | - | - | -
tx_atp_c2er_REV: ATP transport (rev) | ATP [endoplasmic reticulum] → ATP [cytoplasm] + flux reverse coupling for R_tx_atp_c2er [cytoplasm] | several | - | - | -
UDPter_REV: UDP transport (rev) | UDP [endoplasmic reticulum] → UDP [cytoplasm] + flux reverse coupling for R_UDPter [cytoplasm] | several | - | - | -
H2Oter_iso1: water diffusion (iso1) | H2O [cytoplasm] + rev efficiency H2Oter_iso1_enzyme [cytoplasm] ⇌ H2O [endoplasmic reticulum] + fwd efficiency H2Oter_iso1_enzyme [cytoplasm] | several | - | AQY2 [YLL052C] | -
H2Oter_iso2: water diffusion (iso2) | H2O [cytoplasm] + rev efficiency H2Oter_iso2_enzyme [cytoplasm] ⇌ H2O [endoplasmic reticulum] + fwd efficiency H2Oter_iso2_enzyme [cytoplasm] | several | - | AQY1 [YPR192W] | -
ERGSTter: ergosterol transport | ergosterol [endoplasmic reticulum] → ergosterol [cytoplasm] + flux forward coupling for R_ERGSTter [cytoplasm] | several | - | - | - Closed in the default model.
ERGSTter_REV: ergosterol transport (rev) | ergosterol [cytoplasm] → ergosterol [endoplasmic reticulum] + flux reverse coupling for R_ERGSTter [cytoplasm] | several | - | - | - Closed in the default model.
ERGTETROLter: ergosta-5,6,22,24,(28)-tetraen-3beta-ol transport | ergosta-5,7,22,24(28)-tetraen-3beta-ol [cytoplasm] → ergosta-5,7,22,24(28)-tetraen-3beta-ol [endoplasmic reticulum] + flux forward coupling for R_ERGTETROLter [cytoplasm] | several | - | - | -
ERGTETROLter_REV: ergosta-5,6,22,24,(28)-tetraen-3beta-ol transport (rev) | ergosta-5,7,22,24(28)-tetraen-3beta-ol [endoplasmic reticulum] → ergosta-5,7,22,24(28)-tetraen-3beta-ol [cytoplasm] + flux reverse coupling for R_ERGTETROLter [cytoplasm] | several | - | - | -
NADPtru: NADP(+) transport | NADP(+) [cytoplasm] → NADP(+) [endoplasmic reticulum] + flux forward coupling for R_NADPtru [cytoplasm] | several | - | - | -
NADPtru_REV: NADP(+) transport (rev) | NADP(+) [endoplasmic reticulum] → NADP(+) [cytoplasm] + flux reverse coupling for R_NADPtru [cytoplasm] | several | - | - | -
PMTCOAFABP1tc: palmitoyl-CoA transport | palmitoyl-CoA [cytoplasm] → palmitoyl-CoA [endoplasmic reticulum] + flux forward coupling for R_PMTCOAFABP1tc [cytoplasm] | several | - | - | -
PMTCOAFABP1tc_REV: palmitoyl-CoA transport (rev) | palmitoyl-CoA [endoplasmic reticulum] → palmitoyl-CoA [cytoplasm] + flux reverse coupling for R_PMTCOAFABP1tc [cytoplasm] | several | - | - | -
SQ23EPXter: squalene-2,3-epoxide transport | (S)-2,3-epoxysqualene [endoplasmic reticulum] → (S)-2,3-epoxysqualene [cytoplasm] + flux forward coupling for R_SQ23EPXter [cytoplasm] | several | - | - | -
SQ23EPXter_REV: squalene-2,3-epoxide transport (rev) | (S)-2,3-epoxysqualene [cytoplasm] → (S)-2,3-epoxysqualene [endoplasmic reticulum] + flux reverse coupling for R_SQ23EPXter [cytoplasm] | several | - | - | -
SQLter: squalene transport | squalene [cytoplasm] → squalene [endoplasmic reticulum] + flux forward coupling for R_SQLter [cytoplasm] | several | - | - | -
SQLter_REV: squalene transport (rev) | squalene [endoplasmic reticulum] → squalene [cytoplasm] + flux reverse coupling for R_SQLter [cytoplasm] | several | - | - | -
r_4606: O-phosphoethanolamine transport | H+ [cytoplasm] + O-phosphoethanolamine [cytoplasm] → H+ [endoplasmic reticulum] + O-phosphoethanolamine [endoplasmic reticulum] + flux forward coupling for R_r_4606 [cytoplasm] | several | - | - | -
r_4606_REV: O-phosphoethanolamine transport (rev) | H+ [endoplasmic reticulum] + O-phosphoethanolamine [endoplasmic reticulum] → H+ [cytoplasm] + O-phosphoethanolamine [cytoplasm] + flux reverse coupling for R_r_4606 [cytoplasm] | several | - | - | -
tx_ac_c2er: acetate transport | acetate [cytoplasm] → acetate [endoplasmic reticulum] + flux forward coupling for R_tx_ac_c2er [cytoplasm] | several | - | - | -
tx_ac_c2er_REV: acetate transport (rev) | acetate [endoplasmic reticulum] → acetate [cytoplasm] + flux reverse coupling for R_tx_ac_c2er [cytoplasm] | several | - | - | -
tx_gthrd_c2er: glutathione transport | glutathione [cytoplasm] → glutathione [endoplasmic reticulum] + flux forward coupling for R_tx_gthrd_c2er [cytoplasm] | several | - | - | -
tx_gthrd_c2er_REV: glutathione transport (rev) | glutathione [endoplasmic reticulum] → glutathione [cytoplasm] + flux reverse coupling for R_tx_gthrd_c2er [cytoplasm] | several | - | - | -
tx_hexccoa_c2er: hexacosanoyl-CoA transport | hexacosanoyl-CoA [cytoplasm] → hexacosanoyl-CoA [endoplasmic reticulum] + flux forward coupling for R_tx_hexccoa_c2er [cytoplasm] | several | - | - | -
tx_hexccoa_c2er_REV: hexacosanoyl-CoA transport (rev) | hexacosanoyl-CoA [endoplasmic reticulum] → hexacosanoyl-CoA [cytoplasm] + flux reverse coupling for R_tx_hexccoa_c2er [cytoplasm] | several | - | - | -
tx_mi1p__D_er2c: 1D-myo-inositol 1-phosphate transport | 1D-myo-inositol 1-phosphate [endoplasmic reticulum] → 1D-myo-inositol 1-phosphate [cytoplasm] + flux forward coupling for R_tx_mi1p__D_er2c [cytoplasm] | several | - | - | -
tx_mi1p__D_er2c_REV: 1D-myo-inositol 1-phosphate transport (rev) | 1D-myo-inositol 1-phosphate [cytoplasm] → 1D-myo-inositol 1-phosphate [endoplasmic reticulum] + flux reverse coupling for R_tx_mi1p__D_er2c [cytoplasm] | several | - | - | -
tx_ttccoa_c2er: tetracosanoyl-CoA transport | tetracosanoyl-CoA [cytoplasm] → tetracosanoyl-CoA [endoplasmic reticulum] + flux forward coupling for R_tx_ttccoa_c2er [cytoplasm] | several | - | - | -
tx_ttccoa_c2er_REV: tetracosanoyl-CoA transport (rev) | tetracosanoyl-CoA [endoplasmic reticulum] → tetracosanoyl-CoA [cytoplasm] + flux reverse coupling for R_tx_ttccoa_c2er [cytoplasm] | several | - | - | -
tx_udpg_c2er: UDP-D-glucose transport | UDP-D-glucose [cytoplasm] → UDP-D-glucose [endoplasmic reticulum] + flux forward coupling for R_tx_udpg_c2er [cytoplasm] | several | - | - | -
tx_udpg_c2er_REV: UDP-D-glucose transport (rev) | UDP-D-glucose [endoplasmic reticulum] → UDP-D-glucose [cytoplasm] + flux reverse coupling for R_tx_udpg_c2er [cytoplasm] | several | - | - | -
tx_ump_c2er: UMP transport | UMP [cytoplasm] → UMP [endoplasmic reticulum] + flux forward coupling for R_tx_ump_c2er [cytoplasm] | several | - | - | -
tx_ump_c2er_REV: UMP transport (rev) | UMP [endoplasmic reticulum] → UMP [cytoplasm] + flux reverse coupling for R_tx_ump_c2er [cytoplasm] | several | - | - | -
tx_ser__L_c2er_iso1: L-serine transport (iso1) | L-serine [cytoplasm] → L-serine [endoplasmic reticulum] + flux forward coupling for R_tx_ser__L_c2er [cytoplasm] + fwd efficiency tx_ser__L_c2er_iso1_enzyme [cytoplasm] | several | - | GNP1 [YDR508C] | -
tx_ser__L_c2er_iso1_REV: L-serine transport (rev) (iso1) | L-serine [endoplasmic reticulum] → L-serine [cytoplasm] + flux reverse coupling for R_tx_ser__L_c2er [cytoplasm] + rev efficiency tx_ser__L_c2er_iso1_enzyme [cytoplasm] | several | - | GNP1 [YDR508C] | -
tx_ser__L_c2er_iso2: L-serine transport (iso2) | L-serine [cytoplasm] → L-serine [endoplasmic reticulum] + flux forward coupling for R_tx_ser__L_c2er [cytoplasm] + fwd efficiency tx_ser__L_c2er_iso2_enzyme [cytoplasm] | several | - | GAP1 [YKR039W] | -
tx_ser__L_c2er_iso2_REV: L-serine transport (rev) (iso2) | L-serine [endoplasmic reticulum] → L-serine [cytoplasm] + flux reverse coupling for R_tx_ser__L_c2er [cytoplasm] + rev efficiency tx_ser__L_c2er_iso2_enzyme [cytoplasm] | several | - | GAP1 [YKR039W] | -